De Novo Triacylglycerol Biosynthesis TG(i-24:0/i-15:0/15:0) (SMP0149898)

Organism: Mus musculus
Category: Metabolite Pathway / Metabolic

Summary
A triglyceride (TG, triacylglycerol, TAG, or triacylglyceride) is an ester derived from glycerol and three fatty acids. Triglycerides are the main constituents of body fat in humans and other animals, as well as vegetable fat. They are also present in the blood to enable the bidirectional transference of adipose fat and blood glucose from the liver, and are a major component of human skin oils. (Wikipedia) De novo biosynthesis of triglycerides is also known as the phosphatidic acid pathway, and it is mainly associated with the liver and adipose tissue. All membrane-localized enzymes are coloured dark green in the image. First, dihydroxyacetone phosphate (or glycerone phosphate) from glycolysis is used by the cytosolic enzyme glycerol-3-phosphate dehydrogenase [NAD(+)] to synthesize sn-glycerol 3-phosphate. Second, the mitochondrial outer membrane enzyme glycerol-3-phosphate acyltransferase esterifies an acyl-group to the sn-1 position of sn-glycerol 3-phosphate to form 1-acyl-sn-glycerol 3-phosphate (lysophosphatidic acid or LPA). The next three steps are localized to the endoplasmic reticulum membrane. The enzyme 1-acyl-sn-glycerol-3-phosphate acyltransferase converts LPA into phosphatidic acid (1,2-diacyl-sn-glycerol 3-phosphate) by esterifying an acyl-group to the sn-2 position of the glycerol backbone. Next, magnesium-dependent phosphatidate phosphatase catalyzes the conversion of phosphatidic acid into diacylglycerol. Last, the enzyme diacylglycerol O-acyltransferase synthesizes triacylglycerol from diacylglycerol and a fatty acyl-CoA.

Reactions among these elements
1. Dihydroxyacetone phosphate + NADH => Glycerol 3-phosphate + NAD; enzyme: Glycerol-3-phosphate dehydrogenase [NAD(+)], cytoplasmic (Gpd1)
2. Isotetracosanoyl-CoA + Glycerol 3-phosphate => Coenzyme A + LysoPA(i-24:0/0:0); enzyme: Glycerol-3-phosphate acyltransferase (Gpam)
3. LysoPA(i-24:0/0:0) + Isopentadecanoyl-CoA => Coenzyme A + PA(i-24:0/i-15:0); enzyme: 1-Acyl-sn-glycerol-3-phosphate acyltransferase (Agpat2)
4. PA(i-24:0/i-15:0) + Water => DG(i-24:0/i-15:0/0:0) + Phosphate; enzyme: Phosphatidate phosphatase (Lpin1)
5. DG(i-24:0/i-15:0/0:0) + Pentadecanoyl-CoA => TG(i-24:0/i-15:0/15:0) + Coenzyme A; enzyme: Diacylglycerol O-acyltransferase

Proteins
Glycerol-3-phosphate dehydrogenase [NAD(+)], cytoplasmic (Gpd1, P13707)

Metabolites
Coenzyme A; DG(i-24:0/i-15:0/0:0); Dihydroxyacetone phosphate; Glycerol 3-phosphate; Hydrogen Ion; Isopentadecanoyl-CoA; Isotetracosanoyl-CoA; LysoPA(i-24:0/0:0); NAD; NADH; PA(i-24:0/i-15:0); Pentadecanoyl-CoA; Phosphate; TG(i-24:0/i-15:0/15:0); Water

References
PMID 3027100, PMID 3755721, PMID 3015943, PMID 1721057, PMID 16682971, PMID 16141072, PMID 9299423, PMID 14656967, PMID 15367102, PMID 11792863, PMID 11138012, PMID 9789033